Pathway: Metabolic pathways - Hydra vulgaris (swiftwater hydra) (part 3 of 8)
KEGG pathway hmg01100
Organism: Hydra vulgaris (swiftwater hydra) (Eukaryotes > Animals > other Eumetazoa > Cnidarians)
The steps and any description are KEGG's general ones. This genome's genes are matched to them by orthology.

UDP-Glc biosynthesis, Glc => UDP-Glc (module M00549, complete in this genome)
(3) D-Glucose 1-phosphate <=> UDP-glucose. UTP + D-Glucose 1-phosphate <=> Diphosphate + UDP-glucose (R00289, EC 2.7.7.9). Catalysed by UTP--glucose-1-phosphate uridylyltransferase: LOC100198937 (100198937).

Betaine biosynthesis, choline => betaine (module M00555, complete in this genome)
(1) Choline <=> Betaine aldehyde. Choline + Acceptor <=> Betaine aldehyde + Reduced acceptor (R01025, EC 1.1.99.1). Catalysed by choline dehydrogenase: LOC100200022 (100200022), LOC100206241 (100206241), LOC100215517 (100215517).
(2) Betaine aldehyde <=> Betaine. Betaine aldehyde + NAD+ + H2O <=> Betaine + NADH + 2 H+ (R02565, EC 1.2.1.8). Catalysed by aldehyde dehydrogenase family 7 member A1: LOC100198995 (100198995). Alternatively: Betaine aldehyde + NADP+ + H2O <=> Betaine + NADPH + 2 H+ (R02566, EC 1.2.1.8). Catalysed by aldehyde dehydrogenase family 7 member A1: LOC100198995.

Phosphatidylcholine (PC) biosynthesis, choline => PC (module M00090, complete in this genome)
(1) Choline <=> Choline phosphate. ATP + Choline <=> ADP + Choline phosphate (R01021, EC 2.7.1.32). Catalysed by choline/ethanolamine kinase: LOC100215955 (100215955).
(2) Choline phosphate <=> CDP-choline. CTP + Choline phosphate <=> Diphosphate + CDP-choline (R01890, EC 2.7.7.15). Catalysed by choline-phosphate cytidylyltransferase: LOC100200184 (100200184).
(3) CDP-choline <=> Phosphatidylcholine. CDP-choline + 1,2-Diacyl-sn-glycerol <=> CMP + Phosphatidylcholine (R01321, EC 2.7.8.2). Catalysed by choline/ethanolamine phosphotransferase: LOC101234743 (101234743).

Phosphatidylethanolamine (PE) biosynthesis, ethanolamine => PE (module M00092, complete in this genome)
(1) Ethanolamine <=> Ethanolamine phosphate. ATP + Ethanolamine <=> ADP + Ethanolamine phosphate (R01468, EC 2.7.1.82). Catalysed by ethanolamine kinase: LOC100201708 (100201708); choline/ethanolamine kinase: LOC100215955.
(2) Ethanolamine phosphate <=> CDP-ethanolamine. CTP + Ethanolamine phosphate <=> Diphosphate + CDP-ethanolamine (R02038, EC 2.7.7.14). Catalysed by ethanolamine-phosphate cytidylyltransferase: LOC100207019 (100207019).
(3) CDP-ethanolamine <=> Phosphatidylethanolamine. CDP-ethanolamine + 1,2-Diacyl-sn-glycerol <=> CMP + Phosphatidylethanolamine (R02057, EC 2.7.8.1). Catalysed by ethanolaminephosphotransferase: LOC100210399 (100210399); choline/ethanolamine phosphotransferase: LOC101234743.

Glycogen biosynthesis, glucose-1P => glycogen/starch (module M00854, complete in this genome)
(1) D-Glucose 1-phosphate <=> UDP-glucose. Reaction R00289 (LOC100198937), as in step 3 of module M00549.
(2) UDP-glucose <=> Amylose. UDP-glucose + Amylose <=> UDP + Amylose (R00292, EC 2.4.1.11). Catalysed by glycogen synthase: LOC100197472 (100197472); glycogenin: LOC100210417 (100210417), LOC100213497 (100213497).
(3) From the substrate of step 1: D-Glucose 1-phosphate <=> ADP-glucose. Reaction R00948. No gene is listed for this step.
(4) ADP-glucose <=> Amylose. Reaction R02421. No gene is listed for this step.
(5) Amylose <=> Starch (R02110, EC 2.4.1.18). Catalysed by 1,4-alpha-glucan branching enzyme: LOC100199143 (100199143).

Betaine metabolism, animals, betaine => glycine (module M00974, complete in this genome)
(1) Betaine <=> N,N-Dimethylglycine. Betaine + L-Homocysteine <=> N,N-Dimethylglycine + L-Methionine (R02821, EC 2.1.1.5). Catalysed by betaine-homocysteine S-methyltransferase: LOC100206048 (100206048).
(2) N,N-Dimethylglycine <=> Sarcosine. N,N-Dimethylglycine + Tetrahydrofolate + Electron-transferring flavoprotein <=> Sarcosine + 5,10-Methylenetetrahydrofolate + Reduced electron-transferring flavoprotein (R01565, EC 1.5.8.4). Catalysed by dimethylglycine dehydrogenase: LOC100209590 (100209590).
(3) Sarcosine <=> Glycine. Sarcosine + Tetrahydrofolate + Electron-transferring flavoprotein <=> Glycine + 5,10-Methylenetetrahydrofolate + Reduced electron-transferring flavoprotein (R00611, EC 1.5.8.3). Catalysed by sarcosine dehydrogenase: LOC100197405 (100197405).

GDP-Man biosynthesis, Man => GDP-Man (module M01015, complete in this genome)
(1) D-Mannose <=> D-Mannose 6-phosphate. ATP + D-Mannose <=> ADP + D-Mannose 6-phosphate (R01326, EC 2.7.1.1). Catalysed by hexokinase: LOC100212254.
(2) D-Mannose 6-phosphate <=> D-Mannose 1-phosphate (R01818, EC 5.4.2.8). Catalysed by phosphomannomutase: LOC100208165 (100208165).
(3) D-Mannose 1-phosphate <=> GDP-mannose. GTP + D-Mannose 1-phosphate <=> Diphosphate + GDP-mannose (R00885, EC 2.7.7.13). Catalysed by mannose-1-phosphate guanylyltransferase: LOC100206733 (100206733), LOC100213649 (100213649).

Polyamine biosynthesis, arginine => ornithine => putrescine (module M00134, complete in this genome)
(1) L-Arginine <=> L-Ornithine. L-Arginine + H2O <=> L-Ornithine + Urea (R00551, EC 3.5.3.1). Catalysed by arginase: LOC100201764 (100201764).
(2) L-Ornithine <=> Putrescine. L-Ornithine <=> Putrescine + CO2 (R00670, EC 4.1.1.17). Catalysed by ornithine decarboxylase: LOC100202037 (100202037), LOC100213394 (100213394), LOC101238429 (101238429).

Glutathione biosynthesis, glutamate => glutathione (module M00118, complete in this genome)
(1) L-Glutamate <=> gamma-L-Glutamyl-L-cysteine. ATP + L-Glutamate + L-Cysteine <=> ADP + Orthophosphate + gamma-L-Glutamyl-L-cysteine (R00894, EC 6.3.2.2). Catalysed by glutamate---cysteine ligase catalytic subunit: LOC100199320 (100199320), LOC100209717 (100209717); glutamate---cysteine ligase regulatory subunit: LOC100207837 (100207837), LOC101236611 (101236611).
(2) gamma-L-Glutamyl-L-cysteine <=> Glutathione. ATP + gamma-L-Glutamyl-L-cysteine + Glycine <=> ADP + Orthophosphate + Glutathione (R00497, EC 6.3.2.3). Catalysed by glutathione synthase: LOC100202655 (100202655).

Sphingosine degradation (module M00100, complete in this genome)
(1) Sphingosine <=> Sphingosine 1-phosphate. Sphingosine + ATP <=> Sphingosine 1-phosphate + ADP (R01926, EC 2.7.1.91). Catalysed by sphingosine kinase: LOC100197951 (100197951).
(2) Sphingosine 1-phosphate <=> Ethanolamine phosphate. Sphingosine 1-phosphate <=> Ethanolamine phosphate + Hexadecenal (R06516, EC 4.1.2.27). Catalysed by sphinganine-1-phosphate aldolase: LOC100205190 (100205190).

Glycogen degradation, glycogen => glucose-6P (module M00855, complete in this genome)
(1) Starch <=> D-Glucose 1-phosphate. Starch + Orthophosphate <=> Amylose + D-Glucose 1-phosphate (R02111, EC 2.4.1.1). Catalysed by glycogen phosphorylase: LOC100214432 (100214432); glycogen debranching enzyme: LOC100212805 (100212805).
(2) D-Glucose 1-phosphate <=> D-Glucose 6-phosphate (R08639, EC 5.4.2.2). Catalysed by phosphoglucomutase: LOC100214271.

GDP-L-Fuc biosynthesis, GDP-Man => GDP-L-Fuc (module M01016, complete in this genome)
(1) GDP-mannose <=> GDP-4-dehydro-6-deoxy-D-mannose. GDP-mannose <=> GDP-4-dehydro-6-deoxy-D-mannose + H2O (R00888, EC 4.2.1.47). Catalysed by GDPmannose 4,6-dehydratase: LOC100215889 (100215889).
(2) GDP-4-dehydro-6-deoxy-D-mannose <=> GDP-L-fucose. GDP-L-fucose + NADP+ <=> GDP-4-dehydro-6-deoxy-D-mannose + NADPH + H+ (R05692, EC 1.1.1.271). Catalysed by GDP-L-fucose synthase: LOC100197574 (100197574).

GDP-L-Fuc biosynthesis, L-Fuc => GDP-L-Fuc (module M01001, complete in this genome)
(1) L-Fucose <=> L-Fucose 1-phosphate. ATP + L-Fucose <=> ADP + L-Fucose 1-phosphate (R03161, EC 2.7.1.52). Catalysed by fucokinase: LOC101234558 (101234558).
(2) L-Fucose 1-phosphate <=> GDP-L-fucose. GTP + L-Fucose 1-phosphate <=> Diphosphate + GDP-L-fucose (R01951, EC 2.7.7.30). Catalysed by fucose-1-phosphate guanylyltransferase: LOC100207743 (100207743).

N-glycan precursor biosynthesis (module M00055, partly present)
(1) Dolichyl phosphate <=> N-Acetyl-D-glucosaminyldiphosphodolichol. UDP-N-acetyl-alpha-D-glucosamine + Dolichyl phosphate <=> UMP + N-Acetyl-D-glucosaminyldiphosphodolichol (R05969, EC 2.7.8.15). Catalysed by UDP-N-acetylglucosamine--dolichyl-phosphate N-acetylglucosaminephosphotransferase: LOC100200383 (100200383).
(2) N-Acetyl-D-glucosaminyldiphosphodolichol <=> N,N'-Chitobiosyldiphosphodolichol. UDP-N-acetyl-D-glucosamine + N-Acetyl-D-glucosaminyldiphosphodolichol <=> UDP + N,N'-Chitobiosyldiphosphodolichol (R05970, EC 2.4.1.141). Catalysed by beta-1,4-N-acetylglucosaminyltransferase: LOC105847325 (105847325); beta-1,4-N-acetylglucosaminyltransferase: LOC101239586 (101239586).
(3) N,N'-Chitobiosyldiphosphodolichol <=> (GlcNAc)2 (Man)1 (PP-Dol)1. Reaction R05972. No gene is listed for this step.
(4) (GlcNAc)2 (Man)1 (PP-Dol)1 <=> (GlcNAc)2 (Man)2 (PP-Dol)1. GDP-D-mannose + G00003 <=> GDP + G00004 (R05973, EC 2.4.1.132). Catalysed by alpha-1,3/alpha-1,6-mannosyltransferase: LOC101238397 (101238397).
(5) (GlcNAc)2 (Man)2 (PP-Dol)1 <=> (GlcNAc)2 (Man)3 (PP-Dol)1. GDP-D-mannose + G00004 <=> GDP + G00005 (R06238, EC 2.4.1.257). Catalysed by alpha-1,3/alpha-1,6-mannosyltransferase: LOC101238397.
(6) (GlcNAc)2 (Man)3 (PP-Dol)1 <=> (GlcNAc)2 (Man)4 (PP-Dol)1. G00005 + GDP-D-mannose <=> G10526 + GDP (R06127, EC 2.4.1.131). Catalysed by alpha-1,2-mannosyltransferase: LOC100198257 (100198257).
(7) (GlcNAc)2 (Man)4 (PP-Dol)1 <=> (GlcNAc)2 (Man)5 (PP-Dol)1. G10526 + GDP-D-mannose <=> G00006 + GDP (R06128, EC 2.4.1.131). Catalysed by alpha-1,2-mannosyltransferase: LOC100198257.
(8) (GlcNAc)2 (Man)5 (PP-Dol)1 <=> (GlcNAc)2 (Man)6 (PP-Dol)1. Dolichyl phosphate D-mannose + G00006 <=> Dolichyl phosphate + G10595 (R06258, EC 2.4.1.258). Catalysed by alpha-1,3-mannosyltransferase: LOC100214877 (100214877).
(9) (GlcNAc)2 (Man)6 (PP-Dol)1 <=> (GlcNAc)2 (Man)7 (PP-Dol)1. Dolichyl phosphate D-mannose + G10595 <=> Dolichyl phosphate + G10596 (R06259, EC 2.4.1.259). Catalysed by alpha-1,2-mannosyltransferase: LOC100204971 (100204971).
(10) (GlcNAc)2 (Man)7 (PP-Dol)1 <=> (GlcNAc)2 (Man)8 (PP-Dol)1. Dolichyl phosphate D-mannose + G10596 <=> Dolichyl phosphate + G10597 (R06260, EC 2.4.1.260). Catalysed by alpha-1,6-mannosyltransferase: LOC100214068 (100214068).
(11) (GlcNAc)2 (Man)8 (PP-Dol)1 <=> (GlcNAc)2 (Man)9 (PP-Dol)1. Dolichyl phosphate D-mannose + G10597 <=> Dolichyl phosphate + G00007 (R06261, EC 2.4.1.261). Catalysed by alpha-1,2-mannosyltransferase: LOC100204971.
(12) From the substrate of step 1: Dolichyl phosphate <=> Dolichyl beta-D-glucosyl phosphate. UDP-glucose + Dolichyl phosphate <=> UDP + Dolichyl beta-D-glucosyl phosphate (R01005, EC 2.4.1.117). Catalysed by dolichyl-phosphate beta-glucosyltransferase: LOC100201682 (100201682).
(13) Dolichyl beta-D-glucosyl phosphate + (GlcNAc)2 (Man)9 (PP-Dol)1 <=> (Glc)1 (GlcNAc)2 (Man)9 (PP-Dol)1. Dolichyl D-glucosyl phosphate + G00007 <=> Dolichyl phosphate + G10598 (R06262, EC 2.4.1.267). Catalysed by alpha-1,3-glucosyltransferase: LOC100212807 (100212807).
(14) (Glc)1 (GlcNAc)2 (Man)9 (PP-Dol)1 <=> (Glc)2 (GlcNAc)2 (Man)9 (PP-Dol)1. Dolichyl D-glucosyl phosphate + G10598 <=> Dolichyl phosphate + G10599 (R06263, EC 2.4.1.265). Catalysed by alpha-1,3-glucosyltransferase: LOC100199195 (100199195).
(15) (Glc)2 (GlcNAc)2 (Man)9 (PP-Dol)1 <=> (Glc)3 (GlcNAc)2 (Man)9 (PP-Dol)1. Dolichyl D-glucosyl phosphate + G10599 <=> Dolichyl phosphate + G00008 (R06264, EC 2.4.1.256). Catalysed by alpha-1,2-glucosyltransferase: LOC100197595 (100197595).

Lysine degradation, lysine => saccharopine => acetoacetyl-CoA (module M00032, partly present)
(1) L-Lysine <=> N6-(L-1,3-Dicarboxypropyl)-L-lysine. N6-(L-1,3-Dicarboxypropyl)-L-lysine + NADP+ + H2O <=> L-Lysine + 2-Oxoglutarate + NADPH + H+ (R00716, EC 1.5.1.8). Catalysed by alpha-aminoadipic semialdehyde synthase: LOC100199926 (100199926).
(2) N6-(L-1,3-Dicarboxypropyl)-L-lysine <=> L-2-Aminoadipate 6-semialdehyde. N6-(L-1,3-Dicarboxypropyl)-L-lysine + NAD+ + H2O <=> L-Glutamate + L-2-Aminoadipate 6-semialdehyde + NADH + H+ (R02313, EC 1.5.1.9). Catalysed by alpha-aminoadipic semialdehyde synthase: LOC100199926.
(3) L-2-Aminoadipate 6-semialdehyde <=> L-2-Aminoadipate. L-2-Aminoadipate 6-semialdehyde + NAD+ + H2O <=> L-2-Aminoadipate + NADH + H+ (R03102, EC 1.2.1.31). Catalysed by aldehyde dehydrogenase family 7 member A1: LOC100198995. Alternatively: L-2-Aminoadipate 6-semialdehyde + NADP+ + H2O <=> L-2-Aminoadipate + NADPH + H+ (R03103, EC 1.2.1.31). Catalysed by aldehyde dehydrogenase family 7 member A1: LOC100198995.
(4) L-2-Aminoadipate <=> 2-Oxoadipate. Reaction R01939. No gene is listed for this step.
(5) 2-Oxoadipate + Enzyme N6-(lipoyl)lysine => [Dihydrolipoyllysine-residue succinyltransferase] S-glutaryldihydrolipoyllysine. 2-Oxoadipate + Enzyme N6-(lipoyl)lysine <=> [Dihydrolipoyllysine-residue succinyltransferase] S-glutaryldihydrolipoyllysine + CO2 (R01940, EC 1.2.4.-). Catalysed by 2-oxoadipate dehydrogenase E1 component: LOC100204465 (100204465). Alternatively: 2-Oxoadipate + Thiamin diphosphate <=> 4-Carboxy-1-hydroxybutyryl-ThPP + CO2 (R13166, EC 1.2.4.-). Catalysed by 2-oxoadipate dehydrogenase E1 component: LOC100204465. Then: 4-Carboxy-1-hydroxybutyryl-ThPP + Enzyme N6-(lipoyl)lysine <=> [Dihydrolipoyllysine-residue succinyltransferase] S-glutaryldihydrolipoyllysine + Thiamin diphosphate (R13167, EC 1.2.4.-). Catalysed by 2-oxoadipate dehydrogenase E1 component: LOC100204465.
(6) [Dihydrolipoyllysine-residue succinyltransferase] S-glutaryldihydrolipoyllysine => Glutaryl-CoA. Glutaryl-CoA + Enzyme N6-(dihydrolipoyl)lysine <=> CoA + [Dihydrolipoyllysine-residue succinyltransferase] S-glutaryldihydrolipoyllysine (R02571, EC 2.3.1.61). Catalysed by 2-oxoglutarate dehydrogenase E2 component (dihydrolipoamide succinyltransferase): LOC100199340.
Alternative to steps 5-6: 2-Oxoadipate <=> Glutaryl-CoA. 2-Oxoadipate + CoA + NAD+ <=> Glutaryl-CoA + CO2 + NADH + H+ (R01933, EC 1.2.1.-). Catalysed by dihydrolipoyl dehydrogenase: LOC100203520; 2-oxoglutarate dehydrogenase E2 component (dihydrolipoamide succinyltransferase): LOC100199340; 2-oxoadipate dehydrogenase E1 component: LOC100204465.
(7) New starting compound: Enzyme N6-(dihydrolipoyl)lysine <=> Enzyme N6-(lipoyl)lysine. Reaction R07618 (LOC100203520), as in step 6 of module M00009.
(8) From the product of step 6: Glutaryl-CoA <=> Crotonoyl-CoA. Glutaryl-CoA + Electron-transferring flavoprotein <=> Crotonoyl-CoA + Reduced electron-transferring flavoprotein + CO2 (R02488, EC 1.3.8.6). Catalysed by glutaryl-CoA dehydrogenase: LOC100204769 (100204769).
(9) Crotonoyl-CoA <=> (S)-3-Hydroxybutanoyl-CoA. Reaction R03026 (LOC100211063, LOC100197152), as in step 26 of module M00087.
(10) (S)-3-Hydroxybutanoyl-CoA <=> Acetoacetyl-CoA. Reaction R01975 (LOC100198712, LOC100214377), as in step 27 of module M00087.

GPI-anchor biosynthesis, core oligosaccharide (module M00065, partly present)
(1) 1-Phosphatidyl-D-myo-inositol <=> (GlcNAc)1 (Ino-P)1. UDP-N-acetyl-D-glucosamine + 1-Phosphatidyl-D-myo-inositol <=> UDP + G00143 (R05916, EC 2.4.1.198). Catalysed by phosphatidylinositol N-acetylglucosaminyltransferase subunit A: LOC100203340 (100203340); phosphatidylinositol N-acetylglucosaminyltransferase subunit C: LOC101240049 (101240049); phosphatidylinositol N-acetylglucosaminyltransferase subunit Q: LOC100201593 (100201593); phosphatidylinositol N-acetylglucosaminyltransferase subunit P: LOC105843841 (105843841).
(2) (GlcNAc)1 (Ino-P)1 <=> (GlcN)1 (Ino-P)1. G00143 + H2O <=> G00144 + Acetate (R05917, EC 3.5.1.89). Catalysed by N-acetylglucosaminylphosphatidylinositol deacetylase: LOC105843857 (105843857), LOC105847287 (105847287).
(3) (GlcN)1 (Ino-P)1 <=> (GlcN)1 (Ino(acyl)-P)1. G00144 + Palmitoyl-CoA <=> G00145 + CoA (R05918, EC 2.3.-.-). Catalysed by glucosaminylphosphatidylinositol acyltransferase: LOC105844427 (105844427).
(4) (GlcN)1 (Ino(acyl)-P)1 <=> (GlcN)1 (Ino(acyl)-P)1 (Man)1. Dolichyl phosphate D-mannose + G00145 <=> Dolichyl phosphate + G00146 (R05919, EC 2.4.1.-). Catalysed by GPI mannosyltransferase 1 subunit M: LOC100197386 (100197386).
(5) (GlcN)1 (Ino(acyl)-P)1 (Man)1 <=> (GlcN)1 (Ino(acyl)-P)1 (Man)2. G00146 + Dolichyl phosphate D-mannose <=> G13128 + Dolichyl phosphate (R12350, EC 2.4.1.-). Catalysed by GPI mannosyltransferase 2: LOC105845831 (105845831).
(6) (GlcN)1 (Ino(acyl)-P)1 (Man)2 <=> (GlcN)1 (Ino(acyl)-P)1 (Man)2 (EtN)1 (P)1. G13128 + Phosphatidylethanolamine <=> G00148 + 1,2-Diacyl-sn-glycerol (R12351, EC 2.7.-.-). Catalysed by GPI ethanolamine phosphate transferase 1: LOC105850118 (105850118).
(7) (GlcN)1 (Ino(acyl)-P)1 (Man)2 (EtN)1 (P)1 <=> (GlcN)1 (Ino(acyl)-P)1 (Man)3 (EtN)1 (P)1. Dolichyl phosphate D-mannose + G00148 <=> Dolichyl phosphate + G00149 (R05922, EC 2.4.1.-). Catalysed by GPI mannosyltransferase 3: LOC100210152 (100210152).
(8) (GlcN)1 (Ino(acyl)-P)1 (Man)3 (EtN)1 (P)1 <=> (GlcN)1 (Ino(acyl)-P)1 (Man)3 (EtN)2 (P)2. Phosphatidylethanolamine + G00149 <=> 1,2-Diacyl-sn-glycerol + G13044 (R08107, EC 2.7.-.-). Catalysed by GPI ethanolamine phosphate transferase 2/3 subunit F: LOC101241639 (101241639); GPI ethanolamine phosphate transferase 3 subunit O: LOC100213836 (100213836).
(9) (GlcN)1 (Ino(acyl)-P)1 (Man)3 (EtN)2 (P)2 <=> (GlcN)1 (Ino(acyl)-P)1 (Man)3 (EtN)3 (P)3. Phosphatidylethanolamine + G13044 <=> 1,2-Diacyl-sn-glycerol + G13152 (R12702, EC 2.7.-.-). Catalysed by GPI ethanolamine phosphate transferase 2/3 subunit F: LOC101241639.

Tetrahydrofolate biosynthesis, GTP => THF (module M00126, partly present)
(1) GTP <=> Formamidopyrimidine nucleoside triphosphate. Reaction R00428 (LOC100215739), as in step 1 of module M00842.
(2) Formamidopyrimidine nucleoside triphosphate <=> 2,5-Diaminopyrimidine nucleoside triphosphate. Reaction R05046 (LOC100215739), as in step 2 of module M00842.
(3) 2,5-Diaminopyrimidine nucleoside triphosphate <=> 2,5-Diamino-6-(5'-triphosphoryl-3',4'-trihydroxy-2'-oxopentyl)-amino-4-oxopyrimidine. Reaction R05048 (LOC100215739), as in step 3 of module M00842.
(4) 2,5-Diamino-6-(5'-triphosphoryl-3',4'-trihydroxy-2'-oxopentyl)-amino-4-oxopyrimidine <=> 7,8-Dihydroneopterin 3'-triphosphate. Reaction R04639 (LOC100215739), as in step 4 of module M00842.
(5) 7,8-Dihydroneopterin 3'-triphosphate <=> Dihydroneopterin phosphate. Reaction R04638. No gene is listed for this step.
(6) Dihydroneopterin phosphate <=> 7,8-Dihydroneopterin. Reaction R04621. No gene is listed for this step.
Alternative to steps 5-6: 7,8-Dihydroneopterin 3'-triphosphate <=> 7,8-Dihydroneopterin. 7,8-Dihydroneopterin 3'-triphosphate + 3 H2O <=> 7,8-Dihydroneopterin + 3 Orthophosphate (R04620, EC 3.1.3.1). Catalysed by alkaline phosphatase: LOC100203970 (100203970), LOC100205229 (100205229).
(7) 7,8-Dihydroneopterin <=> 6-(Hydroxymethyl)-7,8-dihydropterin. Reaction R03504. No gene is listed for this step.
(8) 6-(Hydroxymethyl)-7,8-dihydropterin <=> 6-Hydroxymethyl-7,8-dihydropterin diphosphate. Reaction R03503. No gene is listed for this step.
(9) From the product of step 7: 6-(Hydroxymethyl)-7,8-dihydropterin <=> Dihydropteroate. Reaction R03066. No gene is listed for this step.
(10) From the product of step 8: 6-Hydroxymethyl-7,8-dihydropterin diphosphate <=> Dihydropteroate. Reaction R03067. No gene is listed for this step.
(11) Dihydropteroate <=> Dihydrofolate. ATP + Dihydropteroate + L-Glutamate <=> ADP + Orthophosphate + Dihydrofolate (R02237, EC 6.3.2.17). Catalysed by folylpolyglutamate synthase: LOC101240343 (101240343).
(12) Dihydrofolate <=> Tetrahydrofolate. Tetrahydrofolate + NAD+ <=> Dihydrofolate + NADH + H+ (R00936, EC 1.5.1.3). Catalysed by dihydrofolate reductase: LOC100211347 (100211347). Alternatively: Tetrahydrofolate + NADP+ <=> Dihydrofolate + NADPH + H+ (R00939, EC 1.5.1.3). Catalysed by dihydrofolate reductase: LOC100211347.

Glucuronate pathway (uronate pathway) (module M00014, partly present)
(1) UDP-glucose <=> UDP-glucuronate. UDP-glucose + H2O + 2 NAD+ <=> UDP-glucuronate + 2 NADH + 2 H+ (R00286, EC 1.1.1.22). Catalysed by UDPglucose 6-dehydrogenase: LOC100208824 (100208824).
(2) UDP-glucuronate <=> beta-D-Glucuronoside. Reaction R01383. No gene is listed for this step.
(3) beta-D-Glucuronoside <=> D-Glucuronate. H2O + beta-D-Glucuronoside <=> D-Glucuronate + Alcohol (R01478, EC 3.2.1.31). Catalysed by beta-glucuronidase: LOC100200074 (100200074).
(4) D-Glucuronate <=> L-Gulonate. L-Gulonate + NADP+ <=> D-Glucuronate + NADPH + H+ (R01481, EC 1.1.1.2). Catalysed by alcohol dehydrogenase (NADP+): LOC100200051 (100200051), LOC100203380 (100203380).
(5) L-Gulonate <=> 3-Dehydro-L-gulonate. L-Gulonate + NAD+ <=> 3-Dehydro-L-gulonate + NADH + H+ (R02640, EC 1.1.1.45). Catalysed by L-gulonate 3-dehydrogenase: LOC100202070 (100202070).
(6) 3-Dehydro-L-gulonate <=> L-Xylulose. 3-Dehydro-L-gulonate <=> L-Xylulose + CO2 (R01905, EC 4.1.1.34). Catalysed by dehydro-L-gulonate decarboxylase: LOC100205675 (100205675).
(7) L-Xylulose <=> Xylitol. Reaction R01904. No gene is listed for this step.
(8) Xylitol <=> D-Xylulose. Xylitol + NAD+ <=> D-Xylulose + NADH + H+ (R01896, EC 1.1.1.14). Catalysed by L-iditol 2-dehydrogenase: LOC100215837 (100215837).
(9) D-Xylulose <=> D-Xylulose 5-phosphate. ATP + D-Xylulose <=> ADP + D-Xylulose 5-phosphate (R01639, EC 2.7.1.17). Catalysed by xylulokinase: LOC100203317 (100203317).

NAD biosynthesis, tryptophan => quinolinate => NAD (module M00912, partly present)
(1) L-Tryptophan <=> L-Formylkynurenine. Reaction R00678 (LOC101235959), as in step 1 of module M00038.
(2) L-Formylkynurenine <=> L-Kynurenine. Reaction R01959 (LOC100207179), as in step 2 of module M00038.
(3) L-Kynurenine <=> 3-Hydroxy-L-kynurenine. Reaction R01960 (LOC100204742), as in step 3 of module M00038.
(4) 3-Hydroxy-L-kynurenine <=> 3-Hydroxyanthranilate. Reaction R02668 (LOC100203420, LOC100205580), as in step 4 of module M00038.
(5) 3-Hydroxyanthranilate <=> 2-Amino-3-carboxymuconate semialdehyde. Reaction R02665 (LOC100203279), as in step 5 of module M00038.
(6) 2-Amino-3-carboxymuconate semialdehyde <=> Quinolinate. Quinolinate + H2O <=> 2-Amino-3-carboxymuconate semialdehyde (R04293). Non-enzymatic.
(7) Quinolinate <=> Nicotinate D-ribonucleotide. Reaction R03348. No gene is listed for this step.
(8) Nicotinate D-ribonucleotide <=> Deamino-NAD+. ATP + Nicotinate D-ribonucleotide <=> Diphosphate + Deamino-NAD+ (R03005, EC 2.7.7.1, 2.7.7.18). Catalysed by nicotinamide mononucleotide adenylyltransferase: LOC100214495 (100214495).
(9) Deamino-NAD+ <=> NAD+. ATP + Deamino-NAD+ + L-Glutamine + H2O <=> AMP + Diphosphate + NAD+ + L-Glutamate (R00257, EC 6.3.5.1). Catalysed by NAD+ synthase (glutamine-hydrolysing): LOC100211195 (100211195).

Ubiquinone biosynthesis, eukaryotes, 4-hydroxybenzoate + polyprenyl-PP => ubiquinone (module M00128, partly present)
(1) 4-Hydroxybenzoate + all-trans-Polyprenyl diphosphate <=> 4-Hydroxy-3-polyprenylbenzoate. all-trans-Polyprenyl diphosphate + 4-Hydroxybenzoate <=> 4-Hydroxy-3-polyprenylbenzoate + Diphosphate (R05000, EC 2.5.1.39). Catalysed by 4-hydroxybenzoate polyprenyltransferase: LOC100209700 (100209700).
(2) 4-Hydroxy-3-polyprenylbenzoate <=> 3,4-Dihydroxy-5-polyprenylbenzoate. 4-Hydroxy-3-polyprenylbenzoate + 2 Reduced [2Fe-2S] ferredoxin + Oxygen + 2 H+ <=> 3,4-Dihydroxy-5-polyprenylbenzoate + 2 Oxidized [2Fe-2S] ferredoxin + H2O (R08770, EC 1.14.15.45). Catalysed by 4-hydroxy-3-polyprenylbenzoate 5-hydroxylase / 2-methoxy-6-polyprenylphenol 4-hydroxylase: LOC100211017 (100211017).
(3) 3,4-Dihydroxy-5-polyprenylbenzoate <=> 3-Methoxy-4-hydroxy-5-polyprenylbenzoate. 3,4-Dihydroxy-5-polyprenylbenzoate + S-Adenosyl-L-methionine <=> 3-Methoxy-4-hydroxy-5-polyprenylbenzoate + S-Adenosyl-L-homocysteine (R08771, EC 2.1.1.114). Catalysed by polyprenyldihydroxybenzoate methyltransferase / 3-demethylubiquinol 3-O-methyltransferase: LOC100204468 (100204468).
(4) 3-Methoxy-4-hydroxy-5-polyprenylbenzoate <=> 2-Polyprenyl-6-methoxyphenol. Reaction R08772. No gene is listed for this step.
(5) 2-Polyprenyl-6-methoxyphenol <=> 2-Methoxy-6-all-trans-polyprenyl-1,4-benzoquinol. 2-Polyprenyl-6-methoxyphenol + 2 Reduced [2Fe-2S] ferredoxin + Oxygen + 2 H+ <=> 2-Methoxy-6-all-trans-polyprenyl-1,4-benzoquinol + 2 Oxidized [2Fe-2S] ferredoxin + H2O (R13426, EC 1.14.15.46). Catalysed by 4-hydroxy-3-polyprenylbenzoate 5-hydroxylase / 2-methoxy-6-polyprenylphenol 4-hydroxylase: LOC100211017.
(6) 2-Methoxy-6-all-trans-polyprenyl-1,4-benzoquinol <=> 5-Methoxy-2-methyl-3-(all-trans-polyprenyl)benzene-1,4-diol. S-Adenosyl-L-methionine + 2-Methoxy-6-all-trans-polyprenyl-1,4-benzoquinol <=> S-Adenosyl-L-homocysteine + 5-Methoxy-2-methyl-3-(all-trans-polyprenyl)benzene-1,4-diol (R09737, EC 2.1.1.201). Catalysed by 2-methoxy-6-polyprenyl-1,4-benzoquinol methylase: LOC100212548 (100212548).
(7) 5-Methoxy-2-methyl-3-(all-trans-polyprenyl)benzene-1,4-diol => 2-Polyprenyl-3-methyl-6-methoxy-1,4-benzoquinone. Reaction R13456. No gene is listed for this step.
(8) 2-Polyprenyl-3-methyl-6-methoxy-1,4-benzoquinone <=> 2-Polyprenyl-3-methyl-5-hydroxy-6-methoxy-1,4-benzoquinone. 2-Polyprenyl-3-methyl-6-methoxy-1,4-benzoquinone + NADH + Oxygen <=> 2-Polyprenyl-3-methyl-5-hydroxy-6-methoxy-1,4-benzoquinone + NAD+ + H2O (R13408, EC 1.14.13.253). Catalysed by 3-demethoxyubiquinone 3-hydroxylase (NADH): LOC105845958 (105845958).
(9) 2-Polyprenyl-3-methyl-5-hydroxy-6-methoxy-1,4-benzoquinone <=> Ubiquinone. 2-Polyprenyl-3-methyl-5-hydroxy-6-methoxy-1,4-benzoquinone + S-Adenosyl-L-methionine <=> Ubiquinone + S-Adenosyl-L-homocysteine (R08781, EC 2.1.1.64). Catalysed by polyprenyldihydroxybenzoate methyltransferase / 3-demethylubiquinol 3-O-methyltransferase: LOC100204468.

De novo pyrimidine biosynthesis, glutamine (+ PRPP) => UMP (module M00051, partly present)
(1) L-Glutamine <=> Carbamoyl phosphate. 2 ATP + L-Glutamine + HCO3- + H2O <=> 2 ADP + Orthophosphate + L-Glutamate + Carbamoyl phosphate (R00575, EC 6.3.5.5). Catalysed by carbamoyl-phosphate synthase / aspartate carbamoyltransferase / dihydroorotase: cad (100208851).
(2) Carbamoyl phosphate <=> N-Carbamoyl-L-aspartate. Carbamoyl phosphate + L-Aspartate <=> Orthophosphate + N-Carbamoyl-L-aspartate (R01397, EC 2.1.3.2). Catalysed by carbamoyl-phosphate synthase / aspartate carbamoyltransferase / dihydroorotase: cad.
(3) N-Carbamoyl-L-aspartate <=> (S)-Dihydroorotate. (S)-Dihydroorotate + H2O <=> N-Carbamoyl-L-aspartate (R01993, EC 3.5.2.3). Catalysed by carbamoyl-phosphate synthase / aspartate carbamoyltransferase / dihydroorotase: cad.
(4) (S)-Dihydroorotate <=> Orotate. (S)-Dihydroorotate + Quinone <=> Orotate + Hydroquinone (R01868, EC 1.3.5.2). Catalysed by dihydroorotate dehydrogenase: LOC101235133 (101235133).
(5) Orotate + 5-Phospho-alpha-D-ribose 1-diphosphate <=> Orotidine 5'-phosphate. Orotidine 5'-phosphate + Diphosphate <=> Orotate + 5-Phospho-alpha-D-ribose 1-diphosphate (R01870, EC 2.4.2.10). Catalysed by uridine monophosphate synthetase: LOC100199154 (100199154).
(6) Orotidine 5'-phosphate <=> UMP. Orotidine 5'-phosphate <=> UMP + CO2 (R00965, EC 4.1.1.23). Catalysed by uridine monophosphate synthetase: LOC100199154.

Photorespiration (module M00532, partly present)
(1) D-Ribulose 1,5-bisphosphate <=> 2-Phosphoglycolate + 3-Phospho-D-glycerate. Reaction R03140. No gene is listed for this step.
(2) 2-Phosphoglycolate <=> Glycolate. 2-Phosphoglycolate + H2O <=> Glycolate + Orthophosphate (R01334, EC 3.1.3.18). Catalysed by phosphoglycolate phosphatase: LOC101239015 (101239015).
(3) Glycolate + Oxygen <=> Glyoxylate + Hydrogen peroxide (R00475, EC 1.1.3.15). Catalysed by (S)-2-hydroxy-acid oxidase: LOC100211966 (100211966).
(4) Hydrogen peroxide => Oxygen. 2 Hydrogen peroxide <=> Oxygen + 2 H2O (R00009, EC 1.11.1.6). Catalysed by catalase: LOC100197141 (100197141).
(5) From the product of step 3: Glyoxylate + L-Glutamate <=> 2-Oxoglutarate + Glycine. Glycine + 2-Oxoglutarate <=> Glyoxylate + L-Glutamate (R00372, EC 2.6.1.44). Catalysed by alanine-glyoxylate transaminase / (R)-3-amino-2-methylpropionate-pyruvate transaminase: LOC100197706 (100197706).
Alternative to step 5: Glyoxylate <=> Glycine. L-Alanine + Glyoxylate <=> Pyruvate + Glycine (R00369, EC 2.6.1.44). Catalysed by alanine-glyoxylate transaminase / (R)-3-amino-2-methylpropionate-pyruvate transaminase: LOC100197706.
(6) Glycine <=> L-Serine. Reaction R00945 (LOC100198722, LOC100202856), as in step 1 of module M00141.
(7) L-Serine + Glyoxylate <=> Hydroxypyruvate + Glycine. Reaction R00588. No gene is listed for this step.
(8) Hydroxypyruvate <=> D-Glycerate. Reaction R01388 or R01392. No gene is listed for this step.
(9) D-Glycerate <=> 3-Phospho-D-glycerate. Reaction R01514. No gene is listed for this step.
(10) From the product of step 7: Glycine <=> Ammonia. Reaction R01221 (LOC100209748, LOC100203520, LOC100199685, LOC100213136), as in step 4 of module M00621.

beta-Oxidation, peroxisome, tri/dihydroxycholestanoyl-CoA => choloyl/chenodeoxycholoyl-CoA (module M00862, partly present)
(1) (25S)-3alpha,7alpha,12alpha-Trihydroxy-5beta-cholestan-26-oyl-CoA <=> (24E)-3alpha,7alpha,12alpha-Trihydroxy-5beta-cholest-24-enoyl-CoA. Reaction R08735. No gene is listed for this step.
(2) (24E)-3alpha,7alpha,12alpha-Trihydroxy-5beta-cholest-24-enoyl-CoA <=> (24R,25R)-3alpha,7alpha,12alpha,24-Tetrahydroxy-5beta-cholestanoyl-CoA. (24R,25R)-3alpha,7alpha,12alpha,24-Tetrahydroxy-5beta-cholestanoyl-CoA <=> (24E)-3alpha,7alpha,12alpha-Trihydroxy-5beta-cholest-24-enoyl-CoA + H2O (R04813, EC 4.2.1.107). Catalysed by (3R)-3-hydroxyacyl-CoA dehydrogenase / 3a,7a,12a-trihydroxy-5b-cholest-24-enoyl-CoA hydratase / enoyl-CoA hydratase 2: LOC100208540.
(3) (24R,25R)-3alpha,7alpha,12alpha,24-Tetrahydroxy-5beta-cholestanoyl-CoA <=> 3alpha,7alpha,12alpha-Trihydroxy-5beta-24-oxocholestanoyl-CoA. (24R,25R)-3alpha,7alpha,12alpha,24-Tetrahydroxy-5beta-cholestanoyl-CoA + NAD+ <=> 3alpha,7alpha,12alpha-Trihydroxy-5beta-24-oxocholestanoyl-CoA + NADH + H+ (R04812, EC 1.1.1.-). Catalysed by (3R)-3-hydroxyacyl-CoA dehydrogenase / 3a,7a,12a-trihydroxy-5b-cholest-24-enoyl-CoA hydratase / enoyl-CoA hydratase 2: LOC100208540.
(4) 3alpha,7alpha,12alpha-Trihydroxy-5beta-24-oxocholestanoyl-CoA <=> Choloyl-CoA. Propanoyl-CoA + Choloyl-CoA <=> CoA + 3alpha,7alpha,12alpha-Trihydroxy-5beta-24-oxocholestanoyl-CoA (R03719, EC 2.3.1.176). Catalysed by sterol carrier protein 2: LOC100208487, LOC100208841.
(5) New starting compound: (25S)-3alpha,7alpha-Dihydroxy-5beta-cholestanoyl-CoA <=> (24E)-3alpha,7alpha-Dihydroxy-5beta-cholest-24-enoyl-CoA. Reaction R08740. No gene is listed for this step.
(6) (24E)-3alpha,7alpha-Dihydroxy-5beta-cholest-24-enoyl-CoA <=> (24R,25R)-3alpha,7alpha,24-Trihydroxy-5beta-cholestanoyl-CoA. (24E)-3alpha,7alpha-Dihydroxy-5beta-cholest-24-enoyl-CoA + H2O <=> (24R,25R)-3alpha,7alpha,24-Trihydroxy-5beta-cholestanoyl-CoA (R04809, EC 4.2.1.107). Catalysed by (3R)-3-hydroxyacyl-CoA dehydrogenase / 3a,7a,12a-trihydroxy-5b-cholest-24-enoyl-CoA hydratase / enoyl-CoA hydratase 2: LOC100208540.
(7) (24R,25R)-3alpha,7alpha,24-Trihydroxy-5beta-cholestanoyl-CoA <=> 3alpha,7alpha-Dihydroxy-5beta-24-oxocholestanoyl-CoA. (24R,25R)-3alpha,7alpha,24-Trihydroxy-5beta-cholestanoyl-CoA + NAD+ <=> 3alpha,7alpha-Dihydroxy-5beta-24-oxocholestanoyl-CoA + NADH + H+ (R04810, EC 1.1.1.-). Catalysed by (3R)-3-hydroxyacyl-CoA dehydrogenase / 3a,7a,12a-trihydroxy-5b-cholest-24-enoyl-CoA hydratase / enoyl-CoA hydratase 2: LOC100208540.
(8) 3alpha,7alpha-Dihydroxy-5beta-24-oxocholestanoyl-CoA <=> Chenodeoxycholoyl-CoA. Propanoyl-CoA + Chenodeoxycholoyl-CoA <=> CoA + 3alpha,7alpha-Dihydroxy-5beta-24-oxocholestanoyl-CoA (R04811, EC 2.3.1.176). Catalysed by sterol carrier protein 2: LOC100208487, LOC100208841.

Malonate semialdehyde pathway, propanoyl-CoA => acetyl-CoA (module M00013, partly present)
(1) Propanoyl-CoA <=> Propenoyl-CoA. Propanoyl-CoA + Oxygen <=> Propenoyl-CoA + Hydrogen peroxide (R12356, EC 1.3.3.6). Catalysed by acyl-CoA oxidase: LOC100202148, LOC100209158, LOC100214840.
(2) Propenoyl-CoA <=> 3-Hydroxypropionyl-CoA. 3-Hydroxypropionyl-CoA <=> Propenoyl-CoA + H2O (R03045, EC 4.2.1.17). Catalysed by enoyl-CoA hydratase: LOC100211063; enoyl-CoA hydratase / long-chain 3-hydroxyacyl-CoA dehydrogenase: LOC100197152.
(3) 3-Hydroxypropionyl-CoA <=> 3-Hydroxypropanoate. 3-Hydroxypropanoate + CoA <=> 3-Hydroxypropionyl-CoA + H2O (R03158, EC 3.1.2.4). Catalysed by 3-hydroxyisobutyryl-CoA hydrolase: LOC100212624 (100212624).
(4) 3-Hydroxypropanoate <=> 3-Oxopropanoate. Reaction R01608. No gene is listed for this step.
(5) 3-Oxopropanoate <=> Acetyl-CoA. 3-Oxopropanoate + CoA + NAD+ <=> Acetyl-CoA + CO2 + NADH + H+ (R00705, EC 1.2.1.18, 1.2.1.27). Catalysed by malonate-semialdehyde dehydrogenase (acetylating) / methylmalonate-semialdehyde dehydrogenase: LOC100202568 (100202568). Alternatively: 3-Oxopropanoate + CoA + NADP+ <=> Acetyl-CoA + CO2 + NADPH + H+ (R00706, EC 1.2.1.18). Catalysed by malonate-semialdehyde dehydrogenase (acetylating) / methylmalonate-semialdehyde dehydrogenase: LOC100202568.

N-glycan biosynthesis, complex type (module M00075, partly present)
(1) (GlcNAc)3 (Man)5 (Asn)1 <=> (GlcNAc)3 (Man)3 (Asn)1. G00013 + 2 H2O <=> G00014 + 2 alpha-D-Mannose (R05984, EC 3.2.1.114). Catalysed by alpha-mannosidase II: LOC100198326 (100198326), LOC100202382 (100202382).
(2) (GlcNAc)3 (Man)3 (Asn)1 <=> (GlcNAc)4 (Man)3 (Asn)1. UDP-N-acetyl-D-glucosamine + G00014 <=> UDP + G00015 (R05985, EC 2.4.1.143). Catalysed by alpha-1,6-mannosyl-glycoprotein beta-1,2-N-acetylglucosaminyltransferase: LOC100199919 (100199919).
(3) (GlcNAc)4 (Man)3 (Asn)1 <=> (GlcNAc)5 (Man)3 (Asn)1. Reaction R05986. No gene is listed for this step.
(4) From the product of step 2: (GlcNAc)4 (Man)3 (Asn)1 <=> (GlcNAc)5 (Man)3 (Asn)1. UDP-N-acetyl-D-glucosamine + G00015 <=> UDP + G00020 (R05987, EC 2.4.1.145). Catalysed by alpha-1,3-mannosylglycoprotein beta-1,4-N-acetylglucosaminyltransferase A/B: LOC100200548 (100200548), LOC105844802 (105844802).
(5) (GlcNAc)5 (Man)3 (Asn)1 <=> (GlcNAc)6 (Man)3 (Asn)1. UDP-N-acetyl-D-glucosamine + G00020 <=> UDP + G00021 (R05991, EC 2.4.1.155). Catalysed by alpha-1,3(6)-mannosylglycoprotein beta-1,6-N-acetyl-glucosaminyltransferase: LOC100200937 (100200937), LOC100214696 (100214696).
(6) (GlcNAc)6 (Man)3 (Asn)1 <=> (GlcNAc)7 (Man)3 (Asn)1. Reaction R05992. No gene is listed for this step.
